PC9.15_draft (dr-richard-barker/Myco_tissue_RNAseq): Inositol phosphate metabolism
Organism: an organism or community that the file does not name
8 reactions and 12 genes.
The model file names no subsystems; reactions are grouped by the subsystem or pathway that their identifiers have in BiGG, VMH, KEGG or MetaCyc, so a group may be only a fragment of its pathway.

- Inositol 1,3-bisphosphate + H2O -> Inositol 1-phosphate + Phosphate in the cytosol. D-myo-Inositol-1,3-bisphosphate 3-phosphohydrolase (EC 3.1.3.64), encoded by KAJ8700027.1.
- Inositol 1,3,4,5,6-pentakisphosphate + ATP -> Phytate + ADP + H+ in the cytosol. ATP:1D-myo-inositol 1,3,4,5,6-pentakisphosphate 2-phosphotransferase (EC 2.7.1.158), encoded by KAJ8700085.1.
- 1-Phosphatidyl-1D-myo-inositol 3-phosphate + H2O -> Phosphate + 1-Phosphatidyl-myo-inositol in the cytosol. 1-Phosphatidyl-1D-myo-inositol 3-phosphate 3-phosphohydrolase (EC 3.1.3.64), encoded by KAJ8700027.1.
- ATP + 1-Phosphatidyl-myo-inositol -> Phosphatidylinositol 4-phosphate + ADP + H+ in the cytosol. ATP:1-Phosphatidyl-1D-myo-inositol 4-phosphotransferase (EC 2.7.1.67), encoded by KAJ8696197.1 or KAJ8700524.1 or KAJ8700525.1.
- Phosphatidylinositol-3,4,5-trisphosphate + H2O -> Phosphate + Phosphatidylinositol-4,5-bisphosphate in the cytosol. Phosphatidylinositol-3,4,5-trisphosphate 3-phosphohydrolase (EC 3.1.3.67), encoded by KAJ8701390.1.
- Phosphatidylinositol-4,5-bisphosphate + H2O -> Ins(1,4,5)P3 + H+ + 1,2-Diacyl-sn-glycerol in the cytosol. 1-Phosphatidyl-1D-myo-inositol-4,5-bisphosphate inositoltrisphosphohydrolase (EC 3.1.4.11), encoded by KAJ8688929.1 or KAJ8688930.1.
- H2O + Phosphatidylinositol-4,5-bisphosphate -> Phosphate + Phosphatidylinositol 4-phosphate in the cytosol. Phosphatidyl-myo-inositol-4,5-bisphosphate 4-phosphohydrolase (EC 3.1.3.36), encoded by KAJ8698502.1 or KAJ8698503.1.
- ATP + 1-Phosphatidyl-1D-myo-inositol 3-phosphate -> 1-Phosphatidyl-1D-myo-inositol 3,5-bisphosphate + ADP + H+ in the cytosol. ATP:1-phosphatidyl-1D-myo-inositol-3-phosphate 5-phosphotransferase (EC 2.7.1.150), encoded by KAJ8695190.1 or KAJ8702014.1.

Genes: KAJ8700027.1, KAJ8700085.1, KAJ8696197.1, KAJ8700524.1, KAJ8700525.1, KAJ8688929.1, KAJ8688930.1, KAJ8698502.1, KAJ8698503.1, KAJ8701390.1, KAJ8695190.1, KAJ8702014.1